Listeria_monocytogenes_J0161_FSL_R2_499 (opencobra/cobratoolbox): Valine, leucine, and isoleucine metabolism
Organism: Listeria monocytogenes J0161
34 reactions and 17 genes.

1. (S)-2-methylbutanoyl-CoA:enzyme N6-(dihydrolipoyl)lysine S-(2-methylbutanoyl)transferase (2MEBCOADH)
   2-methylbutanoyl-CoA(4-) + dihydrolipoamide <=> CoA + S-(2-Methylbutanoyl)-dihydrolipoamide  (cytosol)
   Genes: 393130.11.peg.1418

2. 3-methylbutanoyl-CoA:enzyme N6-(dihydrolipoyl)lysine (3MEBCOADH)
   dihydrolipoamide + Isovaleryl-CoA <=> CoA + S-(2-Methylbutanoyl)-dihydrolipoamide  (cytosol)
   Genes: 393130.11.peg.1418

3. LPAMMBT2
   2-Methyl-1-hydroxybutyl-TPP + lipoamide <=> S-(2-Methylbutanoyl)-dihydrolipoamide + Thiamine diphosphate  (cytosol)
   Genes: 393130.11.peg.1416 and 393130.11.peg.1417

4. Branched-chain alpha-keto acid dehydrogenase, E1 component, beta subunit (EC 1.2.4.4) (3MOBDC2)
   H+ + Thiamine diphosphate + 3-methyl-2-oxobutanoate => CO2 + 2-Methyl-1-hydroxypropyl-TPP  (cytosol)
   Genes: 393130.11.peg.1416 and 393130.11.peg.1417

5. LPAMMPT
   2-Methyl-1-hydroxypropyl-TPP + lipoamide <=> Thiamine diphosphate + S-(2-Methylpropanoyl)-dihydrolipoamide  (cytosol)
   Genes: 393130.11.peg.1416 and 393130.11.peg.1417

6. 2-methylpropanoyl-coa[c]:enzyme N6-(dihydrolipoyl)lysine (DHLCOALT)
   dihydrolipoamide + isobutyryl-CoA(4-) <=> CoA + S-(2-Methylpropanoyl)-dihydrolipoamide  (cytosol)
   Genes: 393130.11.peg.1418

7. 3 methyl 2 oxopentanoate decarboxylase (3MOPDC2)
   H+ + Thiamine diphosphate + 3-methyl-2-oxopentanoate => CO2 + 2-Methyl-1-hydroxybutyl-TPP  (cytosol)
   Genes: 393130.11.peg.1416 and 393130.11.peg.1417

8. 4-methyl-2-oxopentanoate decarboxylase (4MOPDC2)
   H+ + Thiamine diphosphate + 4-methyl-2-oxopentanoate => CO2 + 3-Methyl-1-hydroxybutyl-TPP  (cytosol)
   Genes: 393130.11.peg.1416 and 393130.11.peg.1417

9. LPAMMBT
   3-Methyl-1-hydroxybutyl-TPP + lipoamide <=> Thiamine diphosphate + S-(3-Methylbutanoyl)-dihydrolipoamide  (cytosol)
   Genes: 393130.11.peg.1416 and 393130.11.peg.1417

10. (S)-2-Aceto-2-hydroxybutanoate pyruvate-lyase (carboxylating) (ACHBPL)
   Hydroxy ethyl Thiamin diphosphate + 2-Oxobutanoate <=> (S)-2-Aceto-2-hydroxybutanoate + Thiamine diphosphate  (cytosol)
   Genes: 393130.11.peg.2035 and 393130.11.peg.2034

11. (S)-2-Aceto-2-hydroxybutanoate isomerase (2AHBUTI)
   (S)-2-Aceto-2-hydroxybutanoate <=> (R)-3-Hydroxy-3-methyl-2-oxopentanoate  (cytosol)
   Genes: 393130.11.peg.2036

12. (R)-2,3-Dihydroxy-3-methylpentanoate:NADP+ oxidoreductase (23DHMPO)
   (R)-2,3-Dihydroxy-3-methylpentanoate + NADP+ <=> (R)-3-Hydroxy-3-methyl-2-oxopentanoate + H+ + NADPH  (cytosol)
   Genes: 393130.11.peg.2036

13. ketol-acid reductoisomerase (2-Acetolactate) (KARA2), EC 1.1.1.86
   H+ + NADPH + (S)-2-Aceto-2-hydroxybutanoate <=> (R)-2,3-Dihydroxy-3-methylpentanoate + NADP+  (cytosol)
   Genes: 393130.11.peg.2036

14. Dihydroxy-acid dehydratase (2,3-dihydroxy-3-methylpentanoate) (DHAD2), EC 4.2.1.9
   (R)-2,3-Dihydroxy-3-methylpentanoate => H2O + 3-methyl-2-oxopentanoate  (cytosol)
   Genes: 393130.11.peg.2033

15. isoleucine transaminase (ILETA), EC 2.6.1.42
   2-Oxoglutarate + L-isoleucine <=> 3-methyl-2-oxopentanoate + L-glutamate(1-)  (cytosol)
   Genes: 393130.11.peg.1031

16. leucine transaminase (LEUTA), EC 2.6.1.42, 2.6.1.6, 2.6.1.67
   2-Oxoglutarate + L-leucine <=> 4-methyl-2-oxopentanoate + L-glutamate(1-)  (cytosol)
   Genes: 393130.11.peg.1031

17. valine transaminase (VALTA), EC 2.6.1.42, 2.6.1.6
   2-Oxoglutarate + L-valine <=> 3-methyl-2-oxobutanoate + L-glutamate(1-)  (cytosol)
   Genes: 393130.11.peg.1031

18. 3-methyl-2-oxobutanoate synthase (3MOBS)
   H+ + CoA + 3-Carboxy-3-hydroxy-4-methylpentanoate <=> H2O + 3-methyl-2-oxobutanoate + Acetyl-CoA  (cytosol)
   Genes: 393130.11.peg.2037

19. pyruvatethiamin diphosphate acetaldehydetransferase (ACLS_a)
   H+ + Thiamine diphosphate + pyruvate => CO2 + Hydroxy ethyl Thiamin diphosphate  (cytosol)
   Genes: 393130.11.peg.2035 and 393130.11.peg.2034

20. 2-Acetolactate pyruvate-lyase (carboxylating) (ACLS_b), EC 2.2.1.6
   Thiamine diphosphate + (S)-2-Acetolactate <=> pyruvate + Hydroxy ethyl Thiamin diphosphate  (cytosol)
   Genes: 393130.11.peg.2035 and 393130.11.peg.2034

21. Lipoamide synthase (LPAMS)
   Thiamine diphosphate + S-Acetyldihydrolipoamide => Hydroxy ethyl Thiamin diphosphate + lipoamide  (cytosol)
   Genes: 393130.11.peg.1108 and 393130.11.peg.1107

22. dihydroxy-acid dehydratase (2,3-dihydroxy-3-methylbutanoate) (DHAD1), EC 4.2.1.9
   (R)-2,3-Dihydroxy-3-methylbutanoate => H2O + 3-methyl-2-oxobutanoate  (cytosol)
   Genes: 393130.11.peg.2033

23. 3-isopropylmalate dehydrogenase (EC 1.1.1.85) (IPMDr)
   NAD+ + 3-Carboxy-2-hydroxy-4-methylpentanoate <=> H+ + NADH + 3-Carboxy-4-methyl-2-oxopentanoate  (cytosol)
   Genes: 393130.11.peg.2038

24. 3-isopropylmalate dehydratase (IPPMIa), EC 4.2.1.33
   3-Carboxy-2-hydroxy-4-methylpentanoate <=> H2O + 2-Isopropylmaleate  (cytosol)
   Genes: 393130.11.peg.2040 and 393130.11.peg.2039

25. 2-isopropylmalate hydratase (IPPMIb), EC 4.2.1.33
   H2O + 2-Isopropylmaleate <=> 3-Carboxy-3-hydroxy-4-methylpentanoate  (cytosol)
   Genes: 393130.11.peg.2039 and 393130.11.peg.2040

26. ketol-acid reductoisomerase (2,3-dihydroxy-3-methylbutanoate) (KARA1), EC 1.1.1.383, 1.1.1.86
   NADP+ + (R)-2,3-Dihydroxy-3-methylbutanoate <=> H+ + NADPH + (S)-2-Acetolactate  (cytosol)
   Genes: 393130.11.peg.2036

27. (S)-2-Acetolactate isomerase (ALACI)
   (S)-2-Acetolactate <=> 2-Oxo-3-hydroxyisovalerate  (cytosol)
   Genes: 393130.11.peg.2036

28. ketol-acid reductoisomerase (2,3-dihydroxy-3-methylbutanoate) (KARA3)
   NADP+ + (R)-2,3-Dihydroxy-3-methylbutanoate <=> H+ + NADPH + 2-Oxo-3-hydroxyisovalerate  (cytosol)
   Genes: 393130.11.peg.2036

29. Leucine oxidation by gut bacteria (LEUO)
   2 H2O + 3 L-leucine => CO2 + 3 Ammonium + 2 Isocaproate + Isovalerate, 3-Methylbutanoate  (cytosol)

30. 2-Methylacetyl-CoA thiolase (MACCOAT), EC 2.3.1.16, 2.3.1.9
   CoA + 2-methylacetoacetyl-CoA(4-) => Acetyl-CoA + Propanoyl-CoA  (cytosol)
   Genes: 393130.11.peg.1459

31. methylmalonate-semialdehyde dehydrogenase (MMSAD1), EC 1.2.1.27
   CoA + NAD+ + 2-methyl-3-oxopropanoate => CO2 + NADH + Propanoyl-CoA  (cytosol)
   Genes: 393130.11.peg.423

32. methylmalonate-semialdehyde dehydrogenase (propanol) (MMSAD2), EC 1.2.1.87
   Propanal + CoA + NAD+ => H+ + NADH + Propanoyl-CoA  (cytosol)
   Genes: 393130.11.peg.1206

33. methylmalonate-semialdehyde dehydrogenase (malonic semialdehyde) (MMSAD3), EC 1.2.1, 1.2.1.18, 1.2.1.27
   CoA + NAD+ + 3-oxopropanoate => CO2 + Acetyl-CoA + NADH  (cytosol)
   Genes: 393130.11.peg.423

34. Valine oxidation by gut bacteria (VALO)
   4 H2O + 5 L-valine => H+ + CO2 + 5 Ammonium + 6 Isobutyrate, 2-Methylpropanoate  (cytosol)

Genes: 393130.11.peg.2036, 393130.11.peg.1418, 393130.11.peg.1416, 393130.11.peg.1417, 393130.11.peg.2037, 393130.11.peg.2035, 393130.11.peg.2034, 393130.11.peg.2033, 393130.11.peg.1031, 393130.11.peg.2038, 393130.11.peg.2040, 393130.11.peg.2039, 393130.11.peg.1108, 393130.11.peg.1107, 393130.11.peg.1459, 393130.11.peg.423, 393130.11.peg.1206